Fatty acid oxidation in Mus musculus (part 2 of 22)
Subsystem of Astrocyte with PAP GSMM (SchroederLabWSU/ecMMU1868-TPS), a genome-scale metabolic model of Mus musculus. It holds 2837 reactions and 84 genes.

reaction | equation | compartment | EC | gene rule | PMID
3-Hydroxyacyl Coenzyme A Dehydrogenase | (3S)-3-Hydroxy-Cis-8-Tetradecenoyl Coenzyme A [mitochondrion] + Nicotinamide Adenine Dinucleotide [mitochondrion] + 0.00526876 prot_Q61425 [cytoplasm] -> 3-Oxo-Cis-8-Tetradecenoyl Coenzyme A [mitochondrion] + Proton [mitochondrion] + Nicotinamide Adenine Dinucleotide - Reduced [mitochondrion] | several | - | Hadh | -
3-Hydroxyacyl Coenzyme A Dehydrogenase (reversible) | 3-Oxo-Cis-8-Tetradecenoyl Coenzyme A [mitochondrion] + Proton [mitochondrion] + Nicotinamide Adenine Dinucleotide - Reduced [mitochondrion] + 0.00526876 prot_Q61425 [cytoplasm] -> (3S)-3-Hydroxy-Cis-8-Tetradecenoyl Coenzyme A [mitochondrion] + Nicotinamide Adenine Dinucleotide [mitochondrion] | several | - | Hadh | -
3-Hydroxyacyl Coenzyme A Dehydrogenase | (3S)-3-Hydroxy-Cis-8-Tetradecenoyl Coenzyme A [mitochondrion] + Nicotinamide Adenine Dinucleotide [mitochondrion] + 1.87659 prot_A2AFQ2 [cytoplasm] -> 3-Oxo-Cis-8-Tetradecenoyl Coenzyme A [mitochondrion] + Proton [mitochondrion] + Nicotinamide Adenine Dinucleotide - Reduced [mitochondrion] | several | - | Hsd17b10 | -
3-Hydroxyacyl Coenzyme A Dehydrogenase (reversible) | 3-Oxo-Cis-8-Tetradecenoyl Coenzyme A [mitochondrion] + Proton [mitochondrion] + Nicotinamide Adenine Dinucleotide - Reduced [mitochondrion] + 1.87659 prot_A2AFQ2 [cytoplasm] -> (3S)-3-Hydroxy-Cis-8-Tetradecenoyl Coenzyme A [mitochondrion] + Nicotinamide Adenine Dinucleotide [mitochondrion] | several | - | Hsd17b10 | -
Acetyl Coenzyme A C-Acyltransferase | 3-Oxo-Cis-8-Tetradecenoyl Coenzyme A [mitochondrion] + Coenzyme A [mitochondrion] + 1.53423 prot_Q3UKH3 [cytoplasm] -> Cis-6-Dodecenoyl Coenzyme A [mitochondrion] + Acetyl Coenzyme A [mitochondrion] | several | - | Acaa2 | -
Acetyl Coenzyme A C-Acyltransferase (reversible) | Cis-6-Dodecenoyl Coenzyme A [mitochondrion] + Acetyl Coenzyme A [mitochondrion] + 1.54188 prot_Q3UKH3 [cytoplasm] -> 3-Oxo-Cis-8-Tetradecenoyl Coenzyme A [mitochondrion] + Coenzyme A [mitochondrion] | several | - | Acaa2 | -
Acetyl Coenzyme A C-Acyltransferase | 3-Oxo-Cis-8-Tetradecenoyl Coenzyme A [mitochondrion] + Coenzyme A [mitochondrion] + 0.673437 prot_A0A0G2JER1 [cytoplasm] -> Cis-6-Dodecenoyl Coenzyme A [mitochondrion] + Acetyl Coenzyme A [mitochondrion] | several | - | Hadhb | -
Acetyl Coenzyme A C-Acyltransferase (reversible) | Cis-6-Dodecenoyl Coenzyme A [mitochondrion] + Acetyl Coenzyme A [mitochondrion] + 0.408081 prot_A0A0G2JER1 [cytoplasm] -> 3-Oxo-Cis-8-Tetradecenoyl Coenzyme A [mitochondrion] + Coenzyme A [mitochondrion] | several | - | Hadhb | -
Acetyl Coenzyme A C-Acyltransferase | 3-Oxo-Cis-8-Tetradecenoyl Coenzyme A [mitochondrion] + Coenzyme A [mitochondrion] + 0.00405221 prot_Q8BMS1 [cytoplasm] -> Cis-6-Dodecenoyl Coenzyme A [mitochondrion] + Acetyl Coenzyme A [mitochondrion] | several | - | Hadha | -
Acetyl Coenzyme A C-Acyltransferase (reversible) | Cis-6-Dodecenoyl Coenzyme A [mitochondrion] + Acetyl Coenzyme A [mitochondrion] + 0.00405221 prot_Q8BMS1 [cytoplasm] -> 3-Oxo-Cis-8-Tetradecenoyl Coenzyme A [mitochondrion] + Coenzyme A [mitochondrion] | several | - | Hadha | -
Acyl Coenzyme A Oxidase | Cis-6-Dodecenoyl Coenzyme A [mitochondrion] + Oxygen [mitochondrion] + 5.60607 prot_A2A848 [cytoplasm] -> Trans,Cis-Lauro-2,6-Dienoyl Coenzyme A [mitochondrion] + Hydrogen Peroxide [mitochondrion] | several | - | Acox1 | -
Enoyl Coenzyme A Hydratase | Trans,Cis-Lauro-2,6-Dienoyl Coenzyme A [mitochondrion] + Water [mitochondrion] + 0.00154275 prot_Q8BH95 [cytoplasm] -> (3S)-3-Hydroxydodec-Cis-6-Enoyl Coenzyme A [mitochondrion] | several | - | Echs1 | -
Enoyl Coenzyme A Hydratase (reversible) | (3S)-3-Hydroxydodec-Cis-6-Enoyl Coenzyme A [mitochondrion] + 0.00154275 prot_Q8BH95 [cytoplasm] -> Trans,Cis-Lauro-2,6-Dienoyl Coenzyme A [mitochondrion] + Water [mitochondrion] | several | - | Echs1 | -
Enoyl Coenzyme A Hydratase | Trans,Cis-Lauro-2,6-Dienoyl Coenzyme A [mitochondrion] + Water [mitochondrion] + 0.00405221 prot_Q8BMS1 [cytoplasm] -> (3S)-3-Hydroxydodec-Cis-6-Enoyl Coenzyme A [mitochondrion] | several | - | Hadha | -
Enoyl Coenzyme A Hydratase (reversible) | (3S)-3-Hydroxydodec-Cis-6-Enoyl Coenzyme A [mitochondrion] + 0.00405221 prot_Q8BMS1 [cytoplasm] -> Trans,Cis-Lauro-2,6-Dienoyl Coenzyme A [mitochondrion] + Water [mitochondrion] | several | - | Hadha | -
Enoyl Coenzyme A Hydratase | Trans,Cis-Lauro-2,6-Dienoyl Coenzyme A [mitochondrion] + Water [mitochondrion] + 0.00157104 prot_Q9R0Z4 [cytoplasm] -> (3S)-3-Hydroxydodec-Cis-6-Enoyl Coenzyme A [mitochondrion] | several | - | Ehhadh | -
Enoyl Coenzyme A Hydratase (reversible) | (3S)-3-Hydroxydodec-Cis-6-Enoyl Coenzyme A [mitochondrion] + 0.00157104 prot_Q9R0Z4 [cytoplasm] -> Trans,Cis-Lauro-2,6-Dienoyl Coenzyme A [mitochondrion] + Water [mitochondrion] | several | - | Ehhadh | -
Enoyl Coenzyme A Hydratase | Trans,Cis-Lauro-2,6-Dienoyl Coenzyme A [mitochondrion] + Water [mitochondrion] + 0.000219595 prot_A0A0G2JER1 [cytoplasm] -> (3S)-3-Hydroxydodec-Cis-6-Enoyl Coenzyme A [mitochondrion] | several | - | Hadhb | -
Enoyl Coenzyme A Hydratase (reversible) | (3S)-3-Hydroxydodec-Cis-6-Enoyl Coenzyme A [mitochondrion] + 0.000219595 prot_A0A0G2JER1 [cytoplasm] -> Trans,Cis-Lauro-2,6-Dienoyl Coenzyme A [mitochondrion] + Water [mitochondrion] | several | - | Hadhb | -
Dodecenoyl Coenzyme A Isomerase (reversible) | Trans,Cis-Lauro-2,6-Dienoyl Coenzyme A [mitochondrion] + 0.014322 prot_A0A3Q4EC00 [cytoplasm] -> Cis,Cis-3,6-Dodecadienoyl Coenzyme A [mitochondrion] | several | - | Eci1 | -
Acetyl Coenzyme A C-Acyltransferase (reversible) | Cis,Cis-3,6-Dodecadienoyl Coenzyme A [mitochondrion] + Acetyl Coenzyme A [mitochondrion] + 1.54188 prot_Q3UKH3 [cytoplasm] -> 3-Oxo-Cis,Cis-5,8-Tetradecadienoyl Coenzyme A [mitochondrion] + Coenzyme A [mitochondrion] | several | - | Acaa2 | -
3-Hydroxyacyl Coenzyme A Dehydrogenase (reversible) | 3-Oxo-Cis,Cis-5,8-Tetradecadienoyl Coenzyme A [mitochondrion] + Proton [mitochondrion] + Nicotinamide Adenine Dinucleotide - Reduced [mitochondrion] + 0.112645 prot_P51660 [cytoplasm] -> 3(S)-Hydroxy-5Z,8Z-Tetradecadienoyl Coenzyme A [mitochondrion] + Nicotinamide Adenine Dinucleotide [mitochondrion] | several | - | Hsd17b4 | -
3-Hydroxyacyl Coenzyme A Dehydrogenase | 3(S)-Hydroxy-5Z,8Z-Tetradecadienoyl Coenzyme A [mitochondrion] + Nicotinamide Adenine Dinucleotide [mitochondrion] + 0.112645 prot_P51660 [cytoplasm] -> 3-Oxo-Cis,Cis-5,8-Tetradecadienoyl Coenzyme A [mitochondrion] + Proton [mitochondrion] + Nicotinamide Adenine Dinucleotide - Reduced [mitochondrion] | several | - | Hsd17b4 | -
3-Hydroxyacyl Coenzyme A Dehydrogenase (reversible) | 3-Oxo-Cis,Cis-5,8-Tetradecadienoyl Coenzyme A [mitochondrion] + Proton [mitochondrion] + Nicotinamide Adenine Dinucleotide - Reduced [mitochondrion] + 0.0132407 prot_Q9R0Z4 [cytoplasm] -> 3(S)-Hydroxy-5Z,8Z-Tetradecadienoyl Coenzyme A [mitochondrion] + Nicotinamide Adenine Dinucleotide [mitochondrion] | several | - | Ehhadh | -
3-Hydroxyacyl Coenzyme A Dehydrogenase | 3(S)-Hydroxy-5Z,8Z-Tetradecadienoyl Coenzyme A [mitochondrion] + Nicotinamide Adenine Dinucleotide [mitochondrion] + 0.137958 prot_Q9R0Z4 [cytoplasm] -> 3-Oxo-Cis,Cis-5,8-Tetradecadienoyl Coenzyme A [mitochondrion] + Proton [mitochondrion] + Nicotinamide Adenine Dinucleotide - Reduced [mitochondrion] | several | - | Ehhadh | -
3-Hydroxyacyl Coenzyme A Dehydrogenase (reversible) | 3-Oxo-Cis,Cis-5,8-Tetradecadienoyl Coenzyme A [mitochondrion] + Proton [mitochondrion] + Nicotinamide Adenine Dinucleotide - Reduced [mitochondrion] + 0.00526876 prot_Q61425 [cytoplasm] -> 3(S)-Hydroxy-5Z,8Z-Tetradecadienoyl Coenzyme A [mitochondrion] + Nicotinamide Adenine Dinucleotide [mitochondrion] | several | - | Hadh | -
3-Hydroxyacyl Coenzyme A Dehydrogenase | 3(S)-Hydroxy-5Z,8Z-Tetradecadienoyl Coenzyme A [mitochondrion] + Nicotinamide Adenine Dinucleotide [mitochondrion] + 0.00526876 prot_Q61425 [cytoplasm] -> 3-Oxo-Cis,Cis-5,8-Tetradecadienoyl Coenzyme A [mitochondrion] + Proton [mitochondrion] + Nicotinamide Adenine Dinucleotide - Reduced [mitochondrion] | several | - | Hadh | -
3-Hydroxyacyl Coenzyme A Dehydrogenase (reversible) | 3-Oxo-Cis,Cis-5,8-Tetradecadienoyl Coenzyme A [mitochondrion] + Proton [mitochondrion] + Nicotinamide Adenine Dinucleotide - Reduced [mitochondrion] + 1.87659 prot_A2AFQ2 [cytoplasm] -> 3(S)-Hydroxy-5Z,8Z-Tetradecadienoyl Coenzyme A [mitochondrion] + Nicotinamide Adenine Dinucleotide [mitochondrion] | several | - | Hsd17b10 | -
3-Hydroxyacyl Coenzyme A Dehydrogenase | 3(S)-Hydroxy-5Z,8Z-Tetradecadienoyl Coenzyme A [mitochondrion] + Nicotinamide Adenine Dinucleotide [mitochondrion] + 1.87659 prot_A2AFQ2 [cytoplasm] -> 3-Oxo-Cis,Cis-5,8-Tetradecadienoyl Coenzyme A [mitochondrion] + Proton [mitochondrion] + Nicotinamide Adenine Dinucleotide - Reduced [mitochondrion] | several | - | Hsd17b10 | -
Acetyl Coenzyme A C-Acyltransferase | 3-Oxo-Cis,Cis-5,8-Tetradecadienoyl Coenzyme A [mitochondrion] + Coenzyme A [mitochondrion] + 1.53423 prot_Q3UKH3 [cytoplasm] -> Cis,Cis-3,6-Dodecadienoyl Coenzyme A [mitochondrion] + Acetyl Coenzyme A [mitochondrion] | several | - | Acaa2 | -
Acetyl Coenzyme A C-Acyltransferase (reversible) | Cis,Cis-3,6-Dodecadienoyl Coenzyme A [mitochondrion] + Acetyl Coenzyme A [mitochondrion] + 0.408081 prot_A0A0G2JER1 [cytoplasm] -> 3-Oxo-Cis,Cis-5,8-Tetradecadienoyl Coenzyme A [mitochondrion] + Coenzyme A [mitochondrion] | several | - | Hadhb | -
Acetyl Coenzyme A C-Acyltransferase | 3-Oxo-Cis,Cis-5,8-Tetradecadienoyl Coenzyme A [mitochondrion] + Coenzyme A [mitochondrion] + 0.673437 prot_A0A0G2JER1 [cytoplasm] -> Cis,Cis-3,6-Dodecadienoyl Coenzyme A [mitochondrion] + Acetyl Coenzyme A [mitochondrion] | several | - | Hadhb | -
Acetyl Coenzyme A C-Acyltransferase (reversible) | Cis,Cis-3,6-Dodecadienoyl Coenzyme A [mitochondrion] + Acetyl Coenzyme A [mitochondrion] + 0.00405221 prot_Q8BMS1 [cytoplasm] -> 3-Oxo-Cis,Cis-5,8-Tetradecadienoyl Coenzyme A [mitochondrion] + Coenzyme A [mitochondrion] | several | - | Hadha | -
Acetyl Coenzyme A C-Acyltransferase | 3-Oxo-Cis,Cis-5,8-Tetradecadienoyl Coenzyme A [mitochondrion] + Coenzyme A [mitochondrion] + 0.00405221 prot_Q8BMS1 [cytoplasm] -> Cis,Cis-3,6-Dodecadienoyl Coenzyme A [mitochondrion] + Acetyl Coenzyme A [mitochondrion] | several | - | Hadha | -
Dodecenoyl Coenzyme A Isomerase | Cis,Cis-3,6-Dodecadienoyl Coenzyme A [mitochondrion] + 0.014322 prot_A0A3Q4EC00 [cytoplasm] -> Trans,Cis-Lauro-2,6-Dienoyl Coenzyme A [mitochondrion] | several | - | Eci1 | -
Dodecenoyl Coenzyme A Isomerase (reversible) | Trans,Cis-Lauro-2,6-Dienoyl Coenzyme A [mitochondrion] + 0.0214918 prot_Q3TCD4 [cytoplasm] -> Cis,Cis-3,6-Dodecadienoyl Coenzyme A [mitochondrion] | several | - | Eci2 | -
Dodecenoyl Coenzyme A Isomerase | Cis,Cis-3,6-Dodecadienoyl Coenzyme A [mitochondrion] + 0.0214918 prot_Q3TCD4 [cytoplasm] -> Trans,Cis-Lauro-2,6-Dienoyl Coenzyme A [mitochondrion] | several | - | Eci2 | -
Dodecenoyl Coenzyme A Isomerase (reversible) | Trans,Cis-Lauro-2,6-Dienoyl Coenzyme A [mitochondrion] + 0.0164871 prot_Q9R0Z4 [cytoplasm] -> Cis,Cis-3,6-Dodecadienoyl Coenzyme A [mitochondrion] | several | - | Ehhadh | -
Dodecenoyl Coenzyme A Isomerase | Cis,Cis-3,6-Dodecadienoyl Coenzyme A [mitochondrion] + 0.0164871 prot_Q9R0Z4 [cytoplasm] -> Trans,Cis-Lauro-2,6-Dienoyl Coenzyme A [mitochondrion] | several | - | Ehhadh | -
Acetyl Coenzyme A C-Acyltransferase (reversible) | Acetyl Coenzyme A [mitochondrion] + 4-Decenoyl Coenzyme A [mitochondrion] + 1.54188 prot_Q3UKH3 [cytoplasm] -> 3-Oxolaur-6-Cis-Enoyl Coenzyme A [mitochondrion] + Coenzyme A [mitochondrion] | several | - | Acaa2 | -
3-Hydroxyacyl Coenzyme A Dehydrogenase (reversible) | 3-Oxolaur-6-Cis-Enoyl Coenzyme A [mitochondrion] + Proton [mitochondrion] + Nicotinamide Adenine Dinucleotide - Reduced [mitochondrion] + 0.112645 prot_P51660 [cytoplasm] -> (3S)-3-Hydroxydodec-Cis-6-Enoyl Coenzyme A [mitochondrion] + Nicotinamide Adenine Dinucleotide [mitochondrion] | several | - | Hsd17b4 | -
3-Hydroxyacyl Coenzyme A Dehydrogenase | (3S)-3-Hydroxydodec-Cis-6-Enoyl Coenzyme A [mitochondrion] + Nicotinamide Adenine Dinucleotide [mitochondrion] + 0.112645 prot_P51660 [cytoplasm] -> 3-Oxolaur-6-Cis-Enoyl Coenzyme A [mitochondrion] + Proton [mitochondrion] + Nicotinamide Adenine Dinucleotide - Reduced [mitochondrion] | several | - | Hsd17b4 | -
3-Hydroxyacyl Coenzyme A Dehydrogenase (reversible) | 3-Oxolaur-6-Cis-Enoyl Coenzyme A [mitochondrion] + Proton [mitochondrion] + Nicotinamide Adenine Dinucleotide - Reduced [mitochondrion] + 0.0132407 prot_Q9R0Z4 [cytoplasm] -> (3S)-3-Hydroxydodec-Cis-6-Enoyl Coenzyme A [mitochondrion] + Nicotinamide Adenine Dinucleotide [mitochondrion] | several | - | Ehhadh | -
3-Hydroxyacyl Coenzyme A Dehydrogenase | (3S)-3-Hydroxydodec-Cis-6-Enoyl Coenzyme A [mitochondrion] + Nicotinamide Adenine Dinucleotide [mitochondrion] + 0.137958 prot_Q9R0Z4 [cytoplasm] -> 3-Oxolaur-6-Cis-Enoyl Coenzyme A [mitochondrion] + Proton [mitochondrion] + Nicotinamide Adenine Dinucleotide - Reduced [mitochondrion] | several | - | Ehhadh | -
3-Hydroxyacyl Coenzyme A Dehydrogenase (reversible) | 3-Oxolaur-6-Cis-Enoyl Coenzyme A [mitochondrion] + Proton [mitochondrion] + Nicotinamide Adenine Dinucleotide - Reduced [mitochondrion] + 0.00526876 prot_Q61425 [cytoplasm] -> (3S)-3-Hydroxydodec-Cis-6-Enoyl Coenzyme A [mitochondrion] + Nicotinamide Adenine Dinucleotide [mitochondrion] | several | - | Hadh | -
3-Hydroxyacyl Coenzyme A Dehydrogenase | (3S)-3-Hydroxydodec-Cis-6-Enoyl Coenzyme A [mitochondrion] + Nicotinamide Adenine Dinucleotide [mitochondrion] + 0.00526876 prot_Q61425 [cytoplasm] -> 3-Oxolaur-6-Cis-Enoyl Coenzyme A [mitochondrion] + Proton [mitochondrion] + Nicotinamide Adenine Dinucleotide - Reduced [mitochondrion] | several | - | Hadh | -
3-Hydroxyacyl Coenzyme A Dehydrogenase (reversible) | 3-Oxolaur-6-Cis-Enoyl Coenzyme A [mitochondrion] + Proton [mitochondrion] + Nicotinamide Adenine Dinucleotide - Reduced [mitochondrion] + 1.87659 prot_A2AFQ2 [cytoplasm] -> (3S)-3-Hydroxydodec-Cis-6-Enoyl Coenzyme A [mitochondrion] + Nicotinamide Adenine Dinucleotide [mitochondrion] | several | - | Hsd17b10 | -
3-Hydroxyacyl Coenzyme A Dehydrogenase | (3S)-3-Hydroxydodec-Cis-6-Enoyl Coenzyme A [mitochondrion] + Nicotinamide Adenine Dinucleotide [mitochondrion] + 1.87659 prot_A2AFQ2 [cytoplasm] -> 3-Oxolaur-6-Cis-Enoyl Coenzyme A [mitochondrion] + Proton [mitochondrion] + Nicotinamide Adenine Dinucleotide - Reduced [mitochondrion] | several | - | Hsd17b10 | -
Acetyl Coenzyme A C-Acyltransferase | 3-Oxolaur-6-Cis-Enoyl Coenzyme A [mitochondrion] + Coenzyme A [mitochondrion] + 1.53423 prot_Q3UKH3 [cytoplasm] -> Acetyl Coenzyme A [mitochondrion] + 4-Decenoyl Coenzyme A [mitochondrion] | several | - | Acaa2 | -
Acetyl Coenzyme A C-Acyltransferase (reversible) | Acetyl Coenzyme A [mitochondrion] + 4-Decenoyl Coenzyme A [mitochondrion] + 0.408081 prot_A0A0G2JER1 [cytoplasm] -> 3-Oxolaur-6-Cis-Enoyl Coenzyme A [mitochondrion] + Coenzyme A [mitochondrion] | several | - | Hadhb | -
Acetyl Coenzyme A C-Acyltransferase | 3-Oxolaur-6-Cis-Enoyl Coenzyme A [mitochondrion] + Coenzyme A [mitochondrion] + 0.673437 prot_A0A0G2JER1 [cytoplasm] -> Acetyl Coenzyme A [mitochondrion] + 4-Decenoyl Coenzyme A [mitochondrion] | several | - | Hadhb | -
Acetyl Coenzyme A C-Acyltransferase (reversible) | Acetyl Coenzyme A [mitochondrion] + 4-Decenoyl Coenzyme A [mitochondrion] + 0.00405221 prot_Q8BMS1 [cytoplasm] -> 3-Oxolaur-6-Cis-Enoyl Coenzyme A [mitochondrion] + Coenzyme A [mitochondrion] | several | - | Hadha | -
Acetyl Coenzyme A C-Acyltransferase | 3-Oxolaur-6-Cis-Enoyl Coenzyme A [mitochondrion] + Coenzyme A [mitochondrion] + 0.00405221 prot_Q8BMS1 [cytoplasm] -> Acetyl Coenzyme A [mitochondrion] + 4-Decenoyl Coenzyme A [mitochondrion] | several | - | Hadha | -
Acetyl Coenzyme A C-Acyltransferase (reversible) | 2(R),6-Dimethyl-Heptanoyl Coenzyme A [mitochondrion] + Acetyl Coenzyme A [mitochondrion] + 1.54188 prot_Q3UKH3 [cytoplasm] -> 3-Oxo-4(R),8-Dimethyl-Nonanoyl Coenzyme A [mitochondrion] + Coenzyme A [mitochondrion] | several | - | Acaa2 | -
3-Hydroxyacyl Coenzyme A Dehydrogenase (reversible) | 3-Oxo-4(R),8-Dimethyl-Nonanoyl Coenzyme A [mitochondrion] + Proton [mitochondrion] + Nicotinamide Adenine Dinucleotide - Reduced [mitochondrion] + 0.00405221 prot_Q8BMS1 [cytoplasm] -> 3(S)-Hydroxy-4(R),8-Dimethyl-Nonanoyl Coenzyme A [mitochondrion] + Nicotinamide Adenine Dinucleotide [mitochondrion] | several | - | Hadha | -
3-Hydroxyacyl Coenzyme A Dehydrogenase | 3(S)-Hydroxy-4(R),8-Dimethyl-Nonanoyl Coenzyme A [mitochondrion] + Nicotinamide Adenine Dinucleotide [mitochondrion] + 0.00405221 prot_Q8BMS1 [cytoplasm] -> 3-Oxo-4(R),8-Dimethyl-Nonanoyl Coenzyme A [mitochondrion] + Proton [mitochondrion] + Nicotinamide Adenine Dinucleotide - Reduced [mitochondrion] | several | - | Hadha | -
3-Hydroxyacyl Coenzyme A Dehydrogenase (reversible) | 3-Oxo-4(R),8-Dimethyl-Nonanoyl Coenzyme A [mitochondrion] + Proton [mitochondrion] + Nicotinamide Adenine Dinucleotide - Reduced [mitochondrion] + 0.112645 prot_P51660 [cytoplasm] -> 3(S)-Hydroxy-4(R),8-Dimethyl-Nonanoyl Coenzyme A [mitochondrion] + Nicotinamide Adenine Dinucleotide [mitochondrion] | several | - | Hsd17b4 | -
3-Hydroxyacyl Coenzyme A Dehydrogenase | 3(S)-Hydroxy-4(R),8-Dimethyl-Nonanoyl Coenzyme A [mitochondrion] + Nicotinamide Adenine Dinucleotide [mitochondrion] + 0.112645 prot_P51660 [cytoplasm] -> 3-Oxo-4(R),8-Dimethyl-Nonanoyl Coenzyme A [mitochondrion] + Proton [mitochondrion] + Nicotinamide Adenine Dinucleotide - Reduced [mitochondrion] | several | - | Hsd17b4 | -
3-Hydroxyacyl Coenzyme A Dehydrogenase (reversible) | 3-Oxo-4(R),8-Dimethyl-Nonanoyl Coenzyme A [mitochondrion] + Proton [mitochondrion] + Nicotinamide Adenine Dinucleotide - Reduced [mitochondrion] + 0.00463447 prot_Q9R0Z4 [cytoplasm] -> 3(S)-Hydroxy-4(R),8-Dimethyl-Nonanoyl Coenzyme A [mitochondrion] + Nicotinamide Adenine Dinucleotide [mitochondrion] | several | - | Ehhadh | -
3-Hydroxyacyl Coenzyme A Dehydrogenase | 3(S)-Hydroxy-4(R),8-Dimethyl-Nonanoyl Coenzyme A [mitochondrion] + Nicotinamide Adenine Dinucleotide [mitochondrion] + 0.137958 prot_Q9R0Z4 [cytoplasm] -> 3-Oxo-4(R),8-Dimethyl-Nonanoyl Coenzyme A [mitochondrion] + Proton [mitochondrion] + Nicotinamide Adenine Dinucleotide - Reduced [mitochondrion] | several | - | Ehhadh | -
3-Hydroxyacyl Coenzyme A Dehydrogenase (reversible) | 3-Oxo-4(R),8-Dimethyl-Nonanoyl Coenzyme A [mitochondrion] + Proton [mitochondrion] + Nicotinamide Adenine Dinucleotide - Reduced [mitochondrion] + 0.00526876 prot_Q61425 [cytoplasm] -> 3(S)-Hydroxy-4(R),8-Dimethyl-Nonanoyl Coenzyme A [mitochondrion] + Nicotinamide Adenine Dinucleotide [mitochondrion] | several | - | Hadh | -
3-Hydroxyacyl Coenzyme A Dehydrogenase | 3(S)-Hydroxy-4(R),8-Dimethyl-Nonanoyl Coenzyme A [mitochondrion] + Nicotinamide Adenine Dinucleotide [mitochondrion] + 0.00526876 prot_Q61425 [cytoplasm] -> 3-Oxo-4(R),8-Dimethyl-Nonanoyl Coenzyme A [mitochondrion] + Proton [mitochondrion] + Nicotinamide Adenine Dinucleotide - Reduced [mitochondrion] | several | - | Hadh | -
3-Hydroxyacyl Coenzyme A Dehydrogenase (reversible) | 3-Oxo-4(R),8-Dimethyl-Nonanoyl Coenzyme A [mitochondrion] + Proton [mitochondrion] + Nicotinamide Adenine Dinucleotide - Reduced [mitochondrion] + 1.87659 prot_A2AFQ2 [cytoplasm] -> 3(S)-Hydroxy-4(R),8-Dimethyl-Nonanoyl Coenzyme A [mitochondrion] + Nicotinamide Adenine Dinucleotide [mitochondrion] | several | - | Hsd17b10 | -
3-Hydroxyacyl Coenzyme A Dehydrogenase | 3(S)-Hydroxy-4(R),8-Dimethyl-Nonanoyl Coenzyme A [mitochondrion] + Nicotinamide Adenine Dinucleotide [mitochondrion] + 1.87659 prot_A2AFQ2 [cytoplasm] -> 3-Oxo-4(R),8-Dimethyl-Nonanoyl Coenzyme A [mitochondrion] + Proton [mitochondrion] + Nicotinamide Adenine Dinucleotide - Reduced [mitochondrion] | several | - | Hsd17b10 | -
3-Hydroxyacyl Coenzyme A Dehydrogenase (reversible) | 3-Oxo-4(R),8-Dimethyl-Nonanoyl Coenzyme A [mitochondrion] + Proton [mitochondrion] + Nicotinamide Adenine Dinucleotide - Reduced [mitochondrion] + 0.000647794 prot_A0A0G2JER1 [cytoplasm] -> 3(S)-Hydroxy-4(R),8-Dimethyl-Nonanoyl Coenzyme A [mitochondrion] + Nicotinamide Adenine Dinucleotide [mitochondrion] | several | - | Hadhb | -
3-Hydroxyacyl Coenzyme A Dehydrogenase | 3(S)-Hydroxy-4(R),8-Dimethyl-Nonanoyl Coenzyme A [mitochondrion] + Nicotinamide Adenine Dinucleotide [mitochondrion] + 0.54371 prot_A0A0G2JER1 [cytoplasm] -> 3-Oxo-4(R),8-Dimethyl-Nonanoyl Coenzyme A [mitochondrion] + Proton [mitochondrion] + Nicotinamide Adenine Dinucleotide - Reduced [mitochondrion] | several | - | Hadhb | -
Acetyl Coenzyme A C-Acyltransferase | 3-Oxo-4(R),8-Dimethyl-Nonanoyl Coenzyme A [mitochondrion] + Coenzyme A [mitochondrion] + 1.53423 prot_Q3UKH3 [cytoplasm] -> 2(R),6-Dimethyl-Heptanoyl Coenzyme A [mitochondrion] + Acetyl Coenzyme A [mitochondrion] | several | - | Acaa2 | -
Acetyl Coenzyme A C-Acyltransferase (reversible) | 2(R),6-Dimethyl-Heptanoyl Coenzyme A [mitochondrion] + Acetyl Coenzyme A [mitochondrion] + 0.408081 prot_A0A0G2JER1 [cytoplasm] -> 3-Oxo-4(R),8-Dimethyl-Nonanoyl Coenzyme A [mitochondrion] + Coenzyme A [mitochondrion] | several | - | Hadhb | -
Acetyl Coenzyme A C-Acyltransferase | 3-Oxo-4(R),8-Dimethyl-Nonanoyl Coenzyme A [mitochondrion] + Coenzyme A [mitochondrion] + 0.673437 prot_A0A0G2JER1 [cytoplasm] -> 2(R),6-Dimethyl-Heptanoyl Coenzyme A [mitochondrion] + Acetyl Coenzyme A [mitochondrion] | several | - | Hadhb | -
Acetyl Coenzyme A C-Acyltransferase (reversible) | 2(R),6-Dimethyl-Heptanoyl Coenzyme A [mitochondrion] + Acetyl Coenzyme A [mitochondrion] + 0.00405221 prot_Q8BMS1 [cytoplasm] -> 3-Oxo-4(R),8-Dimethyl-Nonanoyl Coenzyme A [mitochondrion] + Coenzyme A [mitochondrion] | several | - | Hadha | -
Acetyl Coenzyme A C-Acyltransferase | 3-Oxo-4(R),8-Dimethyl-Nonanoyl Coenzyme A [mitochondrion] + Coenzyme A [mitochondrion] + 0.00405221 prot_Q8BMS1 [cytoplasm] -> 2(R),6-Dimethyl-Heptanoyl Coenzyme A [mitochondrion] + Acetyl Coenzyme A [mitochondrion] | several | - | Hadha | -
Alpha-Methylacyl Coenzyme A Racemase (reversible) | 2(R),6-Dimethyl-Heptanoyl Coenzyme A [mitochondrion] + 0.190221 prot_O09174 [cytoplasm] -> 2(S),6-Dimethyl-Heptanoyl Coenzyme A [mitochondrion] | several | - | Amacr | -
RE3185M | 2(S),6-Dimethyl-Heptanoyl Coenzyme A [mitochondrion] + Flavin Adenine Dinucleotide Oxidized [mitochondrion] + 28.9744 prot_Q8BJT5 [cytoplasm] -> 2,6-Dimethyl-Trans-2-Heptenoyl Coenzyme A [mitochondrion] + Flavin Adenine Dinucleotide Reduced [mitochondrion] | several | - | Acadm | -
RE3185M (reversible) | 2,6-Dimethyl-Trans-2-Heptenoyl Coenzyme A [mitochondrion] + Flavin Adenine Dinucleotide Reduced [mitochondrion] + 50.6054 prot_Q8BJT5 [cytoplasm] -> 2(S),6-Dimethyl-Heptanoyl Coenzyme A [mitochondrion] + Flavin Adenine Dinucleotide Oxidized [mitochondrion] | several | - | Acadm | -
RE3185M | 2(S),6-Dimethyl-Heptanoyl Coenzyme A [mitochondrion] + Flavin Adenine Dinucleotide Oxidized [mitochondrion] + 71.26 prot_A0A0R4J083 [cytoplasm] -> 2,6-Dimethyl-Trans-2-Heptenoyl Coenzyme A [mitochondrion] + Flavin Adenine Dinucleotide Reduced [mitochondrion] | several | - | Acadl | -
RE3185M (reversible) | 2,6-Dimethyl-Trans-2-Heptenoyl Coenzyme A [mitochondrion] + Flavin Adenine Dinucleotide Reduced [mitochondrion] + 71.26 prot_A0A0R4J083 [cytoplasm] -> 2(S),6-Dimethyl-Heptanoyl Coenzyme A [mitochondrion] + Flavin Adenine Dinucleotide Oxidized [mitochondrion] | several | - | Acadl | -
RE3185M | 2(S),6-Dimethyl-Heptanoyl Coenzyme A [mitochondrion] + Flavin Adenine Dinucleotide Oxidized [mitochondrion] + 26.8811 prot_A0A140LHL4 [cytoplasm] -> 2,6-Dimethyl-Trans-2-Heptenoyl Coenzyme A [mitochondrion] + Flavin Adenine Dinucleotide Reduced [mitochondrion] | several | - | Acadsb | -
RE3185M (reversible) | 2,6-Dimethyl-Trans-2-Heptenoyl Coenzyme A [mitochondrion] + Flavin Adenine Dinucleotide Reduced [mitochondrion] + 0.16047 prot_A0A140LHL4 [cytoplasm] -> 2(S),6-Dimethyl-Heptanoyl Coenzyme A [mitochondrion] + Flavin Adenine Dinucleotide Oxidized [mitochondrion] | several | - | Acadsb | -
Alpha-Methylacyl Coenzyme A Racemase | 2(S),6-Dimethyl-Heptanoyl Coenzyme A [mitochondrion] + 0.190221 prot_O09174 [cytoplasm] -> 2(R),6-Dimethyl-Heptanoyl Coenzyme A [mitochondrion] | several | - | Amacr | -
Enoyl Coenzyme A Hydratase | 2,6-Dimethyl-Trans-2-Heptenoyl Coenzyme A [mitochondrion] + Water [mitochondrion] + 0.00154275 prot_Q8BH95 [cytoplasm] -> 3(S)-Hydroxy-2(S),6-Dimethyl-Heptanoyl Coenzyme A [mitochondrion] | several | - | Echs1 | -
3-Hydroxyacyl Coenzyme A Dehydrogenase | 3(S)-Hydroxy-2(S),6-Dimethyl-Heptanoyl Coenzyme A [mitochondrion] + Nicotinamide Adenine Dinucleotide [mitochondrion] + 0.00405221 prot_Q8BMS1 [cytoplasm] -> 3-Oxo-(2S)-Methylisocapryloyl Coenzyme A [mitochondrion] + Proton [mitochondrion] + Nicotinamide Adenine Dinucleotide - Reduced [mitochondrion] | several | - | Hadha | -
3-Hydroxyacyl Coenzyme A Dehydrogenase (reversible) | 3-Oxo-(2S)-Methylisocapryloyl Coenzyme A [mitochondrion] + Proton [mitochondrion] + Nicotinamide Adenine Dinucleotide - Reduced [mitochondrion] + 0.00405221 prot_Q8BMS1 [cytoplasm] -> 3(S)-Hydroxy-2(S),6-Dimethyl-Heptanoyl Coenzyme A [mitochondrion] + Nicotinamide Adenine Dinucleotide [mitochondrion] | several | - | Hadha | -
3-Hydroxyacyl Coenzyme A Dehydrogenase | 3(S)-Hydroxy-2(S),6-Dimethyl-Heptanoyl Coenzyme A [mitochondrion] + Nicotinamide Adenine Dinucleotide [mitochondrion] + 0.112645 prot_P51660 [cytoplasm] -> 3-Oxo-(2S)-Methylisocapryloyl Coenzyme A [mitochondrion] + Proton [mitochondrion] + Nicotinamide Adenine Dinucleotide - Reduced [mitochondrion] | several | - | Hsd17b4 | -
3-Hydroxyacyl Coenzyme A Dehydrogenase (reversible) | 3-Oxo-(2S)-Methylisocapryloyl Coenzyme A [mitochondrion] + Proton [mitochondrion] + Nicotinamide Adenine Dinucleotide - Reduced [mitochondrion] + 0.112645 prot_P51660 [cytoplasm] -> 3(S)-Hydroxy-2(S),6-Dimethyl-Heptanoyl Coenzyme A [mitochondrion] + Nicotinamide Adenine Dinucleotide [mitochondrion] | several | - | Hsd17b4 | -
3-Hydroxyacyl Coenzyme A Dehydrogenase | 3(S)-Hydroxy-2(S),6-Dimethyl-Heptanoyl Coenzyme A [mitochondrion] + Nicotinamide Adenine Dinucleotide [mitochondrion] + 0.137958 prot_Q9R0Z4 [cytoplasm] -> 3-Oxo-(2S)-Methylisocapryloyl Coenzyme A [mitochondrion] + Proton [mitochondrion] + Nicotinamide Adenine Dinucleotide - Reduced [mitochondrion] | several | - | Ehhadh | -
3-Hydroxyacyl Coenzyme A Dehydrogenase (reversible) | 3-Oxo-(2S)-Methylisocapryloyl Coenzyme A [mitochondrion] + Proton [mitochondrion] + Nicotinamide Adenine Dinucleotide - Reduced [mitochondrion] + 0.00463447 prot_Q9R0Z4 [cytoplasm] -> 3(S)-Hydroxy-2(S),6-Dimethyl-Heptanoyl Coenzyme A [mitochondrion] + Nicotinamide Adenine Dinucleotide [mitochondrion] | several | - | Ehhadh | -
3-Hydroxyacyl Coenzyme A Dehydrogenase | 3(S)-Hydroxy-2(S),6-Dimethyl-Heptanoyl Coenzyme A [mitochondrion] + Nicotinamide Adenine Dinucleotide [mitochondrion] + 0.00526876 prot_Q61425 [cytoplasm] -> 3-Oxo-(2S)-Methylisocapryloyl Coenzyme A [mitochondrion] + Proton [mitochondrion] + Nicotinamide Adenine Dinucleotide - Reduced [mitochondrion] | several | - | Hadh | -
3-Hydroxyacyl Coenzyme A Dehydrogenase (reversible) | 3-Oxo-(2S)-Methylisocapryloyl Coenzyme A [mitochondrion] + Proton [mitochondrion] + Nicotinamide Adenine Dinucleotide - Reduced [mitochondrion] + 0.00526876 prot_Q61425 [cytoplasm] -> 3(S)-Hydroxy-2(S),6-Dimethyl-Heptanoyl Coenzyme A [mitochondrion] + Nicotinamide Adenine Dinucleotide [mitochondrion] | several | - | Hadh | -
3-Hydroxyacyl Coenzyme A Dehydrogenase | 3(S)-Hydroxy-2(S),6-Dimethyl-Heptanoyl Coenzyme A [mitochondrion] + Nicotinamide Adenine Dinucleotide [mitochondrion] + 1.87659 prot_A2AFQ2 [cytoplasm] -> 3-Oxo-(2S)-Methylisocapryloyl Coenzyme A [mitochondrion] + Proton [mitochondrion] + Nicotinamide Adenine Dinucleotide - Reduced [mitochondrion] | several | - | Hsd17b10 | -
3-Hydroxyacyl Coenzyme A Dehydrogenase (reversible) | 3-Oxo-(2S)-Methylisocapryloyl Coenzyme A [mitochondrion] + Proton [mitochondrion] + Nicotinamide Adenine Dinucleotide - Reduced [mitochondrion] + 1.87659 prot_A2AFQ2 [cytoplasm] -> 3(S)-Hydroxy-2(S),6-Dimethyl-Heptanoyl Coenzyme A [mitochondrion] + Nicotinamide Adenine Dinucleotide [mitochondrion] | several | - | Hsd17b10 | -
3-Hydroxyacyl Coenzyme A Dehydrogenase | 3(S)-Hydroxy-2(S),6-Dimethyl-Heptanoyl Coenzyme A [mitochondrion] + Nicotinamide Adenine Dinucleotide [mitochondrion] + 0.54371 prot_A0A0G2JER1 [cytoplasm] -> 3-Oxo-(2S)-Methylisocapryloyl Coenzyme A [mitochondrion] + Proton [mitochondrion] + Nicotinamide Adenine Dinucleotide - Reduced [mitochondrion] | several | - | Hadhb | -
3-Hydroxyacyl Coenzyme A Dehydrogenase (reversible) | 3-Oxo-(2S)-Methylisocapryloyl Coenzyme A [mitochondrion] + Proton [mitochondrion] + Nicotinamide Adenine Dinucleotide - Reduced [mitochondrion] + 0.000647794 prot_A0A0G2JER1 [cytoplasm] -> 3(S)-Hydroxy-2(S),6-Dimethyl-Heptanoyl Coenzyme A [mitochondrion] + Nicotinamide Adenine Dinucleotide [mitochondrion] | several | - | Hadhb | -
Enoyl Coenzyme A Hydratase (reversible) | 3(S)-Hydroxy-2(S),6-Dimethyl-Heptanoyl Coenzyme A [mitochondrion] + 0.00154275 prot_Q8BH95 [cytoplasm] -> 2,6-Dimethyl-Trans-2-Heptenoyl Coenzyme A [mitochondrion] + Water [mitochondrion] | several | - | Echs1 | -
Enoyl Coenzyme A Hydratase | 2,6-Dimethyl-Trans-2-Heptenoyl Coenzyme A [mitochondrion] + Water [mitochondrion] + 0.00405221 prot_Q8BMS1 [cytoplasm] -> 3(S)-Hydroxy-2(S),6-Dimethyl-Heptanoyl Coenzyme A [mitochondrion] | several | - | Hadha | -
Enoyl Coenzyme A Hydratase (reversible) | 3(S)-Hydroxy-2(S),6-Dimethyl-Heptanoyl Coenzyme A [mitochondrion] + 0.00405221 prot_Q8BMS1 [cytoplasm] -> 2,6-Dimethyl-Trans-2-Heptenoyl Coenzyme A [mitochondrion] + Water [mitochondrion] | several | - | Hadha | -
Enoyl Coenzyme A Hydratase | 2,6-Dimethyl-Trans-2-Heptenoyl Coenzyme A [mitochondrion] + Water [mitochondrion] + 0.00157104 prot_Q9R0Z4 [cytoplasm] -> 3(S)-Hydroxy-2(S),6-Dimethyl-Heptanoyl Coenzyme A [mitochondrion] | several | - | Ehhadh | -
Enoyl Coenzyme A Hydratase (reversible) | 3(S)-Hydroxy-2(S),6-Dimethyl-Heptanoyl Coenzyme A [mitochondrion] + 0.00157104 prot_Q9R0Z4 [cytoplasm] -> 2,6-Dimethyl-Trans-2-Heptenoyl Coenzyme A [mitochondrion] + Water [mitochondrion] | several | - | Ehhadh | -
Enoyl Coenzyme A Hydratase | 2,6-Dimethyl-Trans-2-Heptenoyl Coenzyme A [mitochondrion] + Water [mitochondrion] + 0.000219595 prot_A0A0G2JER1 [cytoplasm] -> 3(S)-Hydroxy-2(S),6-Dimethyl-Heptanoyl Coenzyme A [mitochondrion] | several | - | Hadhb | -
Enoyl Coenzyme A Hydratase (reversible) | 3(S)-Hydroxy-2(S),6-Dimethyl-Heptanoyl Coenzyme A [mitochondrion] + 0.000219595 prot_A0A0G2JER1 [cytoplasm] -> 2,6-Dimethyl-Trans-2-Heptenoyl Coenzyme A [mitochondrion] + Water [mitochondrion] | several | - | Hadhb | -
Acetyl Coenzyme A C-Acyltransferase | 3-Oxo-(2S)-Methylisocapryloyl Coenzyme A [mitochondrion] + Coenzyme A [mitochondrion] + 1.53423 prot_Q3UKH3 [cytoplasm] -> 4-Methyl-Pentanoyl Coenzyme A [mitochondrion] + Propanoyl Coenzyme A [mitochondrion] | several | - | Acaa2 | -
RE3186M | 4-Methyl-Pentanoyl Coenzyme A [mitochondrion] + Flavin Adenine Dinucleotide Oxidized [mitochondrion] + 28.9744 prot_Q8BJT5 [cytoplasm] -> 4-Methyl-Trans-2-Pentenoyl Coenzyme A [mitochondrion] + Flavin Adenine Dinucleotide Reduced [mitochondrion] | several | - | Acadm | -
RE3186M (reversible) | 4-Methyl-Trans-2-Pentenoyl Coenzyme A [mitochondrion] + Flavin Adenine Dinucleotide Reduced [mitochondrion] + 50.6054 prot_Q8BJT5 [cytoplasm] -> 4-Methyl-Pentanoyl Coenzyme A [mitochondrion] + Flavin Adenine Dinucleotide Oxidized [mitochondrion] | several | - | Acadm | -
RE3186M | 4-Methyl-Pentanoyl Coenzyme A [mitochondrion] + Flavin Adenine Dinucleotide Oxidized [mitochondrion] + 71.26 prot_A0A0R4J083 [cytoplasm] -> 4-Methyl-Trans-2-Pentenoyl Coenzyme A [mitochondrion] + Flavin Adenine Dinucleotide Reduced [mitochondrion] | several | - | Acadl | -
RE3186M (reversible) | 4-Methyl-Trans-2-Pentenoyl Coenzyme A [mitochondrion] + Flavin Adenine Dinucleotide Reduced [mitochondrion] + 71.26 prot_A0A0R4J083 [cytoplasm] -> 4-Methyl-Pentanoyl Coenzyme A [mitochondrion] + Flavin Adenine Dinucleotide Oxidized [mitochondrion] | several | - | Acadl | -
RE3186M | 4-Methyl-Pentanoyl Coenzyme A [mitochondrion] + Flavin Adenine Dinucleotide Oxidized [mitochondrion] + 26.8811 prot_A0A140LHL4 [cytoplasm] -> 4-Methyl-Trans-2-Pentenoyl Coenzyme A [mitochondrion] + Flavin Adenine Dinucleotide Reduced [mitochondrion] | several | - | Acadsb | -
RE3186M (reversible) | 4-Methyl-Trans-2-Pentenoyl Coenzyme A [mitochondrion] + Flavin Adenine Dinucleotide Reduced [mitochondrion] + 0.16047 prot_A0A140LHL4 [cytoplasm] -> 4-Methyl-Pentanoyl Coenzyme A [mitochondrion] + Flavin Adenine Dinucleotide Oxidized [mitochondrion] | several | - | Acadsb | -
Acetyl Coenzyme A C-Acyltransferase (reversible) | 4-Methyl-Pentanoyl Coenzyme A [mitochondrion] + Propanoyl Coenzyme A [mitochondrion] + 0.00205032 prot_Q3UKH3 [cytoplasm] -> 3-Oxo-(2S)-Methylisocapryloyl Coenzyme A [mitochondrion] + Coenzyme A [mitochondrion] | several | - | Acaa2 | -
Acetyl Coenzyme A C-Acyltransferase | 3-Oxo-(2S)-Methylisocapryloyl Coenzyme A [mitochondrion] + Coenzyme A [mitochondrion] + 0.673437 prot_A0A0G2JER1 [cytoplasm] -> 4-Methyl-Pentanoyl Coenzyme A [mitochondrion] + Propanoyl Coenzyme A [mitochondrion] | several | - | Hadhb | -
Acetyl Coenzyme A C-Acyltransferase (reversible) | 4-Methyl-Pentanoyl Coenzyme A [mitochondrion] + Propanoyl Coenzyme A [mitochondrion] + 0.000219595 prot_A0A0G2JER1 [cytoplasm] -> 3-Oxo-(2S)-Methylisocapryloyl Coenzyme A [mitochondrion] + Coenzyme A [mitochondrion] | several | - | Hadhb | -
Acetyl Coenzyme A C-Acyltransferase | 3-Oxo-(2S)-Methylisocapryloyl Coenzyme A [mitochondrion] + Coenzyme A [mitochondrion] + 0.00405221 prot_Q8BMS1 [cytoplasm] -> 4-Methyl-Pentanoyl Coenzyme A [mitochondrion] + Propanoyl Coenzyme A [mitochondrion] | several | - | Hadha | -
Acetyl Coenzyme A C-Acyltransferase (reversible) | 4-Methyl-Pentanoyl Coenzyme A [mitochondrion] + Propanoyl Coenzyme A [mitochondrion] + 0.00405221 prot_Q8BMS1 [cytoplasm] -> 3-Oxo-(2S)-Methylisocapryloyl Coenzyme A [mitochondrion] + Coenzyme A [mitochondrion] | several | - | Hadha | -
Carnitine O-aceyltransferase, mitochondrial (reversible) | L-Carnitine [mitochondrion] + Propanoyl Coenzyme A [mitochondrion] + 0.195369 prot_H7BX88 [cytoplasm] -> Coenzyme A [mitochondrion] + O-Propanoylcarnitine [mitochondrion] | several | - | Crat | -
Carnitine O-aceyltransferase, mitochondrial | Coenzyme A [mitochondrion] + O-Propanoylcarnitine [mitochondrion] + 0.195369 prot_H7BX88 [cytoplasm] -> L-Carnitine [mitochondrion] + Propanoyl Coenzyme A [mitochondrion] | several | - | Crat | -
Carnitine transferase (reversible) | Adrenoyl Coenzyme A [mitochondrion] + L-Carnitine [mitochondrion] + 0.0132414 prot_A2A8E7 [cytoplasm] -> Ocosatetraenoylcarnitine [mitochondrion] + Coenzyme A [mitochondrion] | several | - | Cpt2 | -
Carnitine transferase | Ocosatetraenoylcarnitine [mitochondrion] + Coenzyme A [mitochondrion] + 0.0132414 prot_A2A8E7 [cytoplasm] -> Adrenoyl Coenzyme A [mitochondrion] + L-Carnitine [mitochondrion] | several | - | Cpt2 | -
Beta oxidation of long chain fatty acid | Adrenoyl Coenzyme A [mitochondrion] + Coenzyme A [mitochondrion] + Flavin Adenine Dinucleotide Oxidized [mitochondrion] + Water [mitochondrion] + Nicotinamide Adenine Dinucleotide [mitochondrion] + 47.3706 prot_Q8BJT5 [cytoplasm] -> Acetyl Coenzyme A [mitochondrion] + Arachidonoyl Coenzyme A [mitochondrion] + Flavin Adenine Dinucleotide Reduced [mitochondrion] + Proton [mitochondrion] + Nicotinamide Adenine Dinucleotide - Reduced [mitochondrion] | several | - | Acadm | -
Acetyl Coenzyme A C-Acyltransferase (reversible) | Acetyl Coenzyme A [mitochondrion] + Isobutyryl Coenzyme A [mitochondrion] + 1.54188 prot_Q3UKH3 [cytoplasm] -> 3-Oxo-4-Methyl-Pentanoyl Coenzyme A [mitochondrion] + Coenzyme A [mitochondrion] | several | - | Acaa2 | -
3-Hydroxyacyl Coenzyme A Dehydrogenase (reversible) | 3-Oxo-4-Methyl-Pentanoyl Coenzyme A [mitochondrion] + Proton [mitochondrion] + Nicotinamide Adenine Dinucleotide - Reduced [mitochondrion] + 0.00405221 prot_Q8BMS1 [cytoplasm] -> 3(S)-Hydroxy-4-Methyl-Pentanoyl Coenzyme A [mitochondrion] + Nicotinamide Adenine Dinucleotide [mitochondrion] | several | - | Hadha | -
3-Hydroxyacyl Coenzyme A Dehydrogenase | 3(S)-Hydroxy-4-Methyl-Pentanoyl Coenzyme A [mitochondrion] + Nicotinamide Adenine Dinucleotide [mitochondrion] + 0.00405221 prot_Q8BMS1 [cytoplasm] -> 3-Oxo-4-Methyl-Pentanoyl Coenzyme A [mitochondrion] + Proton [mitochondrion] + Nicotinamide Adenine Dinucleotide - Reduced [mitochondrion] | several | - | Hadha | -
3-Hydroxyacyl Coenzyme A Dehydrogenase (reversible) | 3-Oxo-4-Methyl-Pentanoyl Coenzyme A [mitochondrion] + Proton [mitochondrion] + Nicotinamide Adenine Dinucleotide - Reduced [mitochondrion] + 0.112645 prot_P51660 [cytoplasm] -> 3(S)-Hydroxy-4-Methyl-Pentanoyl Coenzyme A [mitochondrion] + Nicotinamide Adenine Dinucleotide [mitochondrion] | several | - | Hsd17b4 | -